Citrobacter sp. 30_2 (cgj-tang/MAMBO_MCMC_run): genome-scale metabolic model of Citrobacter sp.
File Citrobacter_7.xml in the GitHub repository cgj-tang/MAMBO_MCMC_run.

The model has 1775 reactions, 1347 metabolites and 1373 genes. Metabolites by compartment: cytosol 1152, extracellular 195.
The model file names no subsystems; reactions are grouped by the subsystem or pathway that their identifiers have in BiGG, VMH, KEGG or MetaCyc, so a group may be only a fragment of its pathway.

Subsystems (reactions, genes):
- Glycerophospholipid metabolism: 225, 28
- Exchange and demand reactions: 189, 0
- Transport, extracellular: 129, 125
- Cofactor and Prosthetic Group Biosynthesis: 111, 114
- Alternate Carbon Metabolism: 110, 136
- Transport: 94, 182
- Fatty acid synthesis: 80, 12
- Nucleotide Salvage Pathway: 74, 43
- Cell Envelope Biosynthesis: 54, 31
- Arginine and proline metabolism: 39, 49
- Oxidative Phosphorylation: 32, 95
- Membrane Lipid Metabolism: 25, 13
- Glycolysis / Gluconeogenesis: 24, 38
- Purine and Pyrimidine Biosynthesis: 23, 29
- Valine, leucine, and isoleucine metabolism: 22, 22
- Lipopolysaccharide Biosynthesis / Recycling: 21, 22
- Exchange/demand reaction: 21, 108
- Citric Acid Cycle: 19, 38
- Pentose phosphate pathway: 19, 24
- Tyrosine, Tryptophan, and Phenylalanine Metabolism: 18, 23
- Reactions with no subsystem: 16, 16
- Nucleotide interconversion: 15, 6
- Peptide metabolism: 15, 9
- Histidine metabolism: 15, 13
- Folate Metabolism: 14, 12
- Pyruvate metabolism: 13, 27
- Threonine and Lysine Metabolism: 13, 16
- Cell wall biosynthesis: 12, 6
- Pyrimidine synthesis: 12, 2
- Biotin metabolism: 11, 5
- Alanine and Aspartate Metabolism: 11, 25
- Respiration: 11, 37
- Methionine and cysteine metabolism: 10, 13
- Vitamins and Cofactor Biosynthesis: 9, 8
- Sulfur metabolism: 9, 10
- Nitrogen metabolism: 8, 10
- NAD Metabolism: 8, 9
- Starch and sucrose metabolism: 8, 7
- Porphyrin and chlorophyll metabolism: 8, 12
- Methionine Metabolism: 8, 9
- Glyoxylate and dicarboxylate metabolism: 8, 6
- Ubiquinone and other terpenoid-quinone biosynthesis: 7, 7
- Cysteine Metabolism: 7, 20
- Butanoate metabolism: 6, 7
- Glycine, serine, alanine, and threonine metabolism: 6, 8
- Glycine and Serine Metabolism: 6, 7
- Glutamate metabolism: 6, 11
- Pentose and glucuronate interconversions: 5, 6
- Glutathione metabolism: 5, 3
- Vitamin B6 metabolism: 5, 4
- Fructose and mannose metabolism: 5, 5
- Inorganic Ion Transport and Metabolism: 5, 1
- Anaplerotic Reactions: 5, 8
- Purine catabolism: 4, 2
- Inositol phosphate metabolism: 4, 3
- Vitamin B12 metabolism: 4, 4
- Fatty acid activation: 4, 2
- Galactose metabolism: 4, 5
- Peptidoglycan Metabolism: 4, 3
- TETRAHYDROBIOPTERIN METABOLISM: 4, 2
- Lysine metabolism: 3, 0
- Amino Acid Metabolism: 3, 9
- Nucleotide Metabolism: 3, 5
- ATP-driven transport: 3, 8
- Lipopolysaccharide biosynthesis: 3, 4
- Terpenoid backbone biosynthesis: 3, 2
- COA SYNTHESIS: 3, 4
- Valine, leucine and isoleucine degradation: 3, 6
- Methylglyoxal Metabolism: 3, 3
- Aminosugar metabolism: 3, 2
- Phenylalanine metabolism: 3, 3
- Propanoate metabolism: 2, 4
- Ascorbate and aldarate metabolism: 2, 3
- Energy Production and Conversion: 2, 10
- Fatty Acid Degradation: 2, 3
- UREA CYCLE: 2, 9
- Selenoamino acid metabolism: 2, 2
- Aminosugars metabolism: 2, 4
- Redox Metabolism: 2, 11
- Phenylalanine, tyrosine and tryptophan biosynthesis: 2, 3
- Pyrimidine metabolism: 2, 2
- Folate biosynthesis: 2, 2
- Riboflavin metabolism: 2, 2
- Inositol Metabolism: 2, 2
- Heme synthesis: 2, 2
- Purine synthesis: 2, 3
- Purine metabolism: 2, 3
- Amino acids and related molecules: 2, 4
- Gluconeogenesis: 2, 1
- ROS Detoxification: 2, 5
- Tryptophan metabolism: 2, 2
- Aminobenzoate degradation: 1, 1
- Murein Recycling: 1, 0
- Lipids: 1, 1
- Alternate Carbon: 1, 1
- Vitamins & Cofactor Biosynthesis: 1, 1
- Pyruvate Met: 1, 1
- Thiamine metabolism: 1, 1
- Fatty acid oxidation: 1, 0
- Transport, Inner Membrane: 1, 5
- Secondary transporters: 1, 3
- Tetrahydrobiopterin: 1, 1
- Methane metabolism: 1, 8
- Glycine, serine and threonine metabolism: 1, 1
- One carbon pool by folate: 1, 2
- Glycogen and sucrose metabolism: 1, 1
- Peptidoglycan biosynthesis: 1, 1
- Glyoxylate Metabolism: 1, 0
- Glycerolipid metabolism: 1, 3
- Alternate Carbon and Nitrogen source, Dipeptide Metabolism: 1, 9
- Energy Metabolism: 1, 4
- Tyrosine metabolism: 1, 1
- Pyrimidine catabolism: 1, 1
- 1 2 Propanediol Catabolism: 1, 1
- Oxidoreduction of electron transfer metabolites: 1, 13
- Nucleotides and nucleic acids: 1, 1
- Nicotinate and nicotinamide metabolism: 1, 1
- Vitamin B2 metabolism: 1, 2
- Nitrate Reduction Pathway: 1, 1
- Central Metabolism: 1, 2
- ORN transport: 1, 1
- Cofactor biosynthesis: Vitamin B12: 1, 1
- Benzoate degradation: 1, 1
- Fatty Acid Metabolism: 1, 1
- CoA Biosynthesis: 1, 1
- Putative Transporters: 1, 1
- Raffinose Metabolism: 1, 1
- LIPOATE METABOLISM: 1, 2
- Nucleotides: 1, 2
- PEP-dependent transporter: 1, 5
- Naphthalene degradation: 1, 1
- Plant polysaccharide degradation: 1, 1
- Cofactor and Prosthetic Group Metabolism: 1, 1
- Ubiquinone Biosynthesis: 1, 1

Biomass reaction biomass0: 0.0078094 acyl carrier protein + 0.092476 Peptidoglycan polymer (n subunits) + 0.50006 L-alanine + 0.0078094 S-Adenosyl-L-methionine + 0.28827 L-argininium(1+) + 0.23468 L-asparagine + 0.23468 L-aspartate(1-) + 40.1701 ATP + 0.0078094 calcium(2+) + 0.0078094 Chloride + 0.0078094 Coenzyme A + 0.0078094 Co2+ + 0.12988 CTP + 0.0078094 Cu2+ + 0.08898 L-cysteine + 0.011747 dATP + 0.011747 dCTP + 0.011747 dGTP + DNA replication + 0.011747 dTTP + 0.0078094 Flavin adenine dinucleotide oxidized + 0.0078094 Fe2+ + 0.0078094 Fe3+ + 0.25601 L-glutamine + 0.25601 L-glutamate(1-) + 0.5958 Glycine + 0.2091 GTP + 34.7965 Water + 0.092623 L-histidine + 0.28255 L-isoleucine + 0.0078094 potassium + 0.43866 L-leucine + 0.33355 L-lysinium(1+) + 0.14934 L-methionine + 0.0078094 magnesium + 0.0078094 Mn2+ + 0.0078094 Nicotinamide adenine dinucleotide + 0.0078094 Nicotinamide adenine dinucleotide phosphate + 0.18056 L-phenylalanine + 0.21543 L-proline + Protein biosynthesis + 0.0078094 Pyridoxal 5'-phosphate + 0.0078094 Riboflavin + RNA transcription + 0.2097 L-serine + 0.0078094 sulfate + 0.24665 L-threonine + 0.055157 L-tryptophan + 0.13425 L-tyrosine + 0.092476 Undecaprenyl diphosphate + 0.14027 UTP + 0.4116 L-valine + 0.0078094 Zinc => 0.092476 Peptidoglycan polymer (n-1 subunits) + 40 ADP + 0.0078094 apoprotein + Produced biomass + 40 proton + 39.9922 hydrogenphosphate + 0.6024 Diphosphate